Microbial metabolism in diverse environments - Rhizobium rhizogenes K599 (part 1 of 2)
KEGG pathway aro01120
Organism: Rhizobium rhizogenes K599 (Prokaryotes > Bacteria > Alphaproteobacteria > Rhizobium)
The steps and any description are KEGG's general ones. This genome's genes are matched to them by orthology.
Class: Pathway map

## Pentose phosphate pathway (Pentose phosphate cycle) (module M00004, complete in this genome)
1) beta-D-Glucose 6-phosphate <=> D-Glucono-1,5-lactone 6-phosphate. beta-D-Glucose 6-phosphate + NADP+ <=> D-Glucono-1,5-lactone 6-phosphate + NADPH + H+ (R02736, EC 1.1.1.363, 1.1.1.49). Catalysed by glucose-6-phosphate 1-dehydrogenase: zwf (B0909_10625), zwf (B0909_13600). Alternatively: beta-D-Glucose 6-phosphate + NAD+ <=> D-Glucono-1,5-lactone 6-phosphate + NADH + H+ (R10907, EC 1.1.1.363). Catalysed by glucose-6-phosphate 1-dehydrogenase: zwf.
2) D-Glucono-1,5-lactone 6-phosphate <=> 6-Phospho-D-gluconate. D-Glucono-1,5-lactone 6-phosphate + H2O <=> 6-Phospho-D-gluconate (R02035, EC 3.1.1.31). Catalysed by 6-phosphogluconolactonase: pgl (B0909_10630); 6-phosphogluconolactonase: B0909_17900.
3) 6-Phospho-D-gluconate <=> D-Ribulose 5-phosphate. 6-Phospho-D-gluconate + NADP+ <=> D-Ribulose 5-phosphate + CO2 + NADPH + H+ (R01528, EC 1.1.1.44). Catalysed by 6-phosphogluconate dehydrogenase: B0909_05895, gnd (B0909_13605). Alternatively: 6-Phospho-D-gluconate + NAD+ <=> D-Ribulose 5-phosphate + CO2 + NADH + H+ (R10221, EC 1.1.1.343). Catalysed by 6-phosphogluconate dehydrogenase: B0909_05895, gnd.
4) D-Ribulose 5-phosphate <=> D-Xylulose 5-phosphate (R01529, EC 5.1.3.1). Catalysed by ribulose-phosphate 3-epimerase: B0909_03815.
5) From the product of step 3: D-Ribulose 5-phosphate <=> D-Ribose 5-phosphate. D-Ribose 5-phosphate <=> D-Ribulose 5-phosphate (R01056, EC 5.3.1.6). Catalysed by ribose 5-phosphate isomerase A: rpiA (B0909_04940).
6) D-Ribose 5-phosphate + D-Xylulose 5-phosphate <=> Sedoheptulose 7-phosphate + D-Glyceraldehyde 3-phosphate. Sedoheptulose 7-phosphate + D-Glyceraldehyde 3-phosphate <=> D-Ribose 5-phosphate + D-Xylulose 5-phosphate (R01641, EC 2.2.1.1). Catalysed by transketolase: B0909_03510, B0909_03515, tkt (B0909_19895).
7) Sedoheptulose 7-phosphate + D-Glyceraldehyde 3-phosphate <=> D-Erythrose 4-phosphate + D-Fructose 6-phosphate (R08575, EC 2.2.1.2). Catalysed by transaldolase: tal (B0909_15480).
8) D-Erythrose 4-phosphate + D-Xylulose 5-phosphate <=> D-Fructose 6-phosphate + D-Glyceraldehyde 3-phosphate. D-Fructose 6-phosphate + D-Glyceraldehyde 3-phosphate <=> D-Erythrose 4-phosphate + D-Xylulose 5-phosphate (R01067, EC 2.2.1.1). Catalysed by transketolase: B0909_03510, B0909_03515, tkt.
9) D-Fructose 6-phosphate <=> alpha-D-Glucose 6-phosphate. alpha-D-Glucose 6-phosphate <=> D-Fructose 6-phosphate (R13199, EC 5.3.1.9). Catalysed by glucose-6-phosphate isomerase: B0909_11425.
10) alpha-D-Glucose 6-phosphate <=> beta-D-Glucose 6-phosphate (R02739, EC 5.3.1.9). Catalysed by glucose-6-phosphate isomerase: B0909_11425.

## Denitrification, nitrate => nitrogen (module M00529, complete in this genome)
1) Nitrate <=> Nitrite. Nitrite + Acceptor + H2O <=> Nitrate + Reduced acceptor (R00798, EC 1.7.99.-). Catalysed by assimilatory nitrate reductase catalytic subunit: B0909_18550; nitrate reductase (cytochrome): napA (B0909_15845); nitrate reductase (cytochrome), electron transfer subunit: B0909_15840.
* Alternative to step 1: Nitrate => Nitrite. 2 Ferrocytochrome + Nitrate <=> 2 Ferricytochrome + Nitrite + H2O (R03071, EC 1.9.6.1). Catalysed by nitrate reductase (cytochrome): napA.
2) Nitrite <=> Nitric oxide. Nitric oxide + H2O + Ferricytochrome c <=> Nitrite + Ferrocytochrome c + H+ (R00783, EC 1.7.2.1). Catalysed by nitrite reductase (NO-forming): nirK (B0909_15975). Alternatively: Nitric oxide + H2O + Oxidized azurin <=> Nitrite + Reduced azurin + H+ (R00785, EC 1.7.2.1). Catalysed by nitrite reductase (NO-forming): nirK.
3) Nitric oxide <=> Nitrous oxide. 2 Nitric oxide + 2 Ferrocytochrome c + 2 H+ <=> Nitrous oxide + 2 Ferricytochrome c + H2O (R00294, EC 1.7.2.5). Catalysed by nitric oxide reductase subunit C: B0909_15940; nitric oxide reductase subunit B: B0909_15945.
4) Nitrous oxide <=> Nitrogen. Nitrogen + 2 Ferricytochrome c + H2O <=> Nitrous oxide + 2 Ferrocytochrome c + 2 H+ (R02804, EC 1.7.2.4). Catalysed by nitrous-oxide reductase: nosZ (B0909_23465).

## Entner-Doudoroff pathway, glucose-6P => glyceraldehyde-3P + pyruvate (module M00008, complete in this genome)
1) beta-D-Glucose 6-phosphate <=> D-Glucono-1,5-lactone 6-phosphate. Reaction R02736 (zwf), as in step 1 of module M00004.
2) D-Glucono-1,5-lactone 6-phosphate <=> 6-Phospho-D-gluconate. Reaction R02035 (pgl, B0909_17900), as in step 2 of module M00004.
3) 6-Phospho-D-gluconate <=> 2-Dehydro-3-deoxy-6-phospho-D-gluconate. 6-Phospho-D-gluconate <=> 2-Dehydro-3-deoxy-6-phospho-D-gluconate + H2O (R02036, EC 4.2.1.12). Catalysed by phosphogluconate dehydratase: edd (B0909_10635).
4) 2-Dehydro-3-deoxy-6-phospho-D-gluconate <=> D-Glyceraldehyde 3-phosphate + Pyruvate (R05605, EC 4.1.2.14). Catalysed by 2-dehydro-3-deoxyphosphogluconate aldolase / (4S)-4-hydroxy-2-oxoglutarate aldolase: B0909_15095.

## Ectoine degradation, ectoine => aspartate (module M00919, complete in this genome)
1) Ectoine <=> N(alpha)-Acetyl-L-2,4-diaminobutyrate. Ectoine + H2O <=> N(alpha)-Acetyl-L-2,4-diaminobutyrate (R09800, EC 3.5.4.44). Catalysed by ectoine hydrolase: doeA (B0909_16545).
2) N(alpha)-Acetyl-L-2,4-diaminobutyrate <=> L-2,4-Diaminobutanoate. N(alpha)-Acetyl-L-2,4-diaminobutyrate + H2O <=> L-2,4-Diaminobutanoate + Acetate (R09801, EC 3.5.1.125). Catalysed by N2-acetyl-L-2,4-diaminobutanoate deacetylase: doeB (B0909_16550).
3) L-2,4-Diaminobutanoate <=> L-Aspartate 4-semialdehyde. L-Glutamate + L-Aspartate 4-semialdehyde <=> 2-Oxoglutarate + L-2,4-Diaminobutanoate (R06977, EC 2.6.1.76). Catalysed by L-2,4-diaminobutyrate transaminase: B0909_16525.
4) L-Aspartate 4-semialdehyde <=> L-Aspartate. L-Aspartate 4-semialdehyde + NAD+ + H2O <=> L-Aspartate + NADH + H+ (R09805, EC 1.2.1.-). Catalysed by aspartate-semialdehyde dehydrogenase: B0909_16520.

## Assimilatory nitrate reduction, nitrate => ammonia (module M00531, complete in this genome)
1) Nitrate <=> Nitrite. Reaction R00798 (B0909_18550, napA, B0909_15840), as in step 1 of module M00529.
2) Nitrite <=> Ammonia. Ammonia + 3 NAD+ + 2 H2O <=> Nitrite + 3 NADH + 3 H+ (R00787, EC 1.7.1.4). Catalysed by nitrite reductase [NAD(P)H] small subunit: nirD (B0909_18540); nitrite reductase [NAD(P)H] large subunit: B0909_18535. Alternatively: Ammonia + 3 NADP+ + 2 H2O <=> Nitrite + 3 NADPH + 3 H+ (R00789, EC 1.7.1.4). Catalysed by nitrite reductase [NAD(P)H] small subunit: nirD; nitrite reductase [NAD(P)H] large subunit: B0909_18535.

## CAM (Crassulacean acid metabolism), light (module M00169, complete in this genome)
1) (S)-Malate <=> Pyruvate + CO2. (S)-Malate + NADP+ <=> Pyruvate + CO2 + NADPH + H+ (R00216, EC 1.1.1.40). Catalysed by malate dehydrogenase (oxaloacetate-decarboxylating)(NADP+): B0909_04770, B0909_21995.
2) Pyruvate <=> Phosphoenolpyruvate. ATP + Pyruvate + Orthophosphate <=> AMP + Phosphoenolpyruvate + Diphosphate (R00206, EC 2.7.9.1). Catalysed by pyruvate, orthophosphate dikinase: B0909_09450.

## Reductive pentose phosphate cycle (Calvin cycle) (module M00165, partly present)
1) CO2 + D-Ribulose 1,5-bisphosphate <=> 3-Phospho-D-glycerate. Reaction R00024. No gene is listed for this step.
2) 3-Phospho-D-glycerate <=> 3-Phospho-D-glyceroyl phosphate. ATP + 3-Phospho-D-glycerate <=> ADP + 3-Phospho-D-glyceroyl phosphate (R01512, EC 2.7.2.3). Catalysed by phosphoglycerate kinase: pgk (B0909_19870).
3) 3-Phospho-D-glyceroyl phosphate <=> D-Glyceraldehyde 3-phosphate. D-Glyceraldehyde 3-phosphate + Orthophosphate + NAD+ <=> 3-Phospho-D-glyceroyl phosphate + NADH + H+ (R01061, EC 1.2.1.12). Catalysed by glyceraldehyde 3-phosphate dehydrogenase (phosphorylating): gap (B0909_15210), gap (B0909_19890).
4) D-Glyceraldehyde 3-phosphate <=> Glycerone phosphate (R01015, EC 5.3.1.1). Catalysed by triosephosphate isomerase (TIM): B0909_04905, B0909_24200.
5) D-Glyceraldehyde 3-phosphate + Glycerone phosphate <=> D-Fructose 1,6-bisphosphate. D-Fructose 1,6-bisphosphate <=> Glycerone phosphate + D-Glyceraldehyde 3-phosphate (R01068, EC 4.1.2.13). Catalysed by fructose-bisphosphate aldolase, class I: B0909_19865; fructose-bisphosphate aldolase, class II: B0909_24205.
6) D-Fructose 1,6-bisphosphate <=> D-Fructose 6-phosphate. D-Fructose 1,6-bisphosphate + H2O <=> D-Fructose 6-phosphate + Orthophosphate (R00762, EC 3.1.3.11). Catalysed by fructose-1,6-bisphosphatase I: B0909_24210.
7) D-Fructose 6-phosphate + D-Glyceraldehyde 3-phosphate <=> D-Erythrose 4-phosphate + D-Xylulose 5-phosphate. Reaction R01067 (B0909_03510, B0909_03515, tkt), as in step 8 of module M00004.
8) D-Erythrose 4-phosphate + Glycerone phosphate <=> Sedoheptulose 1,7-bisphosphate. Sedoheptulose 1,7-bisphosphate <=> Glycerone phosphate + D-Erythrose 4-phosphate (R01829, EC 4.1.2.13). Catalysed by fructose-bisphosphate aldolase, class I: B0909_19865; fructose-bisphosphate aldolase, class II: B0909_24205.
9) From the product of step 7: D-Erythrose 4-phosphate + D-Fructose 6-phosphate <=> Sedoheptulose 7-phosphate + D-Glyceraldehyde 3-phosphate. Reaction R08575 (tal), as in step 7 of module M00004.
10) From the product of step 8: Sedoheptulose 1,7-bisphosphate <=> Sedoheptulose 7-phosphate. Reaction R01845. No gene is listed for this step.
11) Sedoheptulose 7-phosphate + D-Glyceraldehyde 3-phosphate <=> D-Ribose 5-phosphate + D-Xylulose 5-phosphate. Reaction R01641 (B0909_03510, B0909_03515, tkt), as in step 6 of module M00004.
12) D-Ribose 5-phosphate <=> D-Ribulose 5-phosphate. Reaction R01056 (rpiA), as in step 5 of module M00004.
13) From the product of step 11: D-Xylulose 5-phosphate <=> D-Ribulose 5-phosphate. Reaction R01529 (B0909_03815), as in step 4 of module M00004.
14) D-Ribulose 5-phosphate <=> D-Ribulose 1,5-bisphosphate. Reaction R01523. No gene is listed for this step.

## Reductive citrate cycle (Arnon-Buchanan cycle) (module M00173, partly present)
1) Acetyl-CoA <=> Pyruvate. Reaction R01196 or R10866. No gene is listed for this step.
2) Pyruvate <=> Phosphoenolpyruvate. Reaction R00206 (B0909_09450), as in step 2 of module M00169.
3) Phosphoenolpyruvate <=> Oxaloacetate. Reaction R00345. No gene is listed for this step.
* Alternative to steps 2-3: Pyruvate <=> Oxaloacetate. ATP + Pyruvate + HCO3- <=> ADP + Orthophosphate + Oxaloacetate (R00344, EC 6.4.1.1). Catalysed by pyruvate carboxylase: pyc (B0909_25675).
4) Oxaloacetate <=> (S)-Malate. (S)-Malate + NAD+ <=> Oxaloacetate + NADH + H+ (R00342, EC 1.1.1.37). Catalysed by malate dehydrogenase: mdh (B0909_25215).
5) (S)-Malate <=> Fumarate. (S)-Malate <=> Fumarate + H2O (R01082, EC 4.2.1.2). Catalysed by fumarate hydratase, class II: fumC (B0909_04925).
6) Fumarate <=> Succinate. Quinone + Succinate <=> Hydroquinone + Fumarate (R02164, EC 1.3.5.1). Catalysed by succinate dehydrogenase flavoprotein subunit: B0909_25240; succinate dehydrogenase iron-sulfur subunit: B0909_25230; succinate dehydrogenase cytochrome b subunit: sdhC (B0909_25250); succinate dehydrogenase membrane anchor subunit: sdhD (B0909_25245).
7) Succinate <=> Succinyl-CoA. ATP + Succinate + CoA <=> ADP + Orthophosphate + Succinyl-CoA (R00405, EC 6.2.1.5). Catalysed by succinyl-CoA synthetase alpha subunit: B0909_25205; succinyl-CoA synthetase beta subunit: B0909_25210.
8) Succinyl-CoA <=> 2-Oxoglutarate. Reaction R01197. No gene is listed for this step.
9) 2-Oxoglutarate <=> Isocitrate. Isocitrate + NADP+ <=> 2-Oxoglutarate + CO2 + NADPH + H+ (R00267, EC 1.1.1.42). Catalysed by isocitrate dehydrogenase: B0909_03665.
10) Isocitrate <=> cis-Aconitate. Isocitrate <=> cis-Aconitate + H2O (R01900, EC 4.2.1.3). Catalysed by aconitate hydratase: acnA (B0909_17890), acnA (B0909_25450); aconitate hydratase 2 / 2-methylisocitrate dehydratase: B0909_23345.
11) cis-Aconitate <=> Citrate. Citrate <=> cis-Aconitate + H2O (R01325, EC 4.2.1.3). Catalysed by aconitate hydratase: acnA; aconitate hydratase 2 / 2-methylisocitrate dehydratase: B0909_23345.
12) Citrate <=> (3S)-Citryl-CoA. Reaction R01322. No gene is listed for this step.
13) (3S)-Citryl-CoA <=> Oxaloacetate + Acetyl-CoA. Reaction R00354. No gene is listed for this step.

## Lysine degradation, bacteria, L-lysine => glutarate => succinate/acetyl-CoA (module M00957, partly present)
1) L-Lysine <=> 5-Aminopentanamide. Reaction R00449. No gene is listed for this step.
2) 5-Aminopentanamide <=> 5-Aminopentanoate. Reaction R02273. No gene is listed for this step.
3) 5-Aminopentanoate <=> 5-Oxopentanoate. 5-Aminopentanoate + 2-Oxoglutarate <=> 5-Oxopentanoate + L-Glutamate (R02274, EC 2.6.1.48). Catalysed by 4-aminobutyrate aminotransferase / (S)-3-amino-2-methylpropionate transaminase / 5-aminovalerate transaminase: B0909_18730.
4) 5-Oxopentanoate <=> Glutarate. 5-Oxopentanoate + NAD+ + H2O <=> Glutarate + NADH + H+ (R02401, EC 1.2.1.20). Catalysed by succinate-semialdehyde dehydrogenase / glutarate-semialdehyde dehydrogenase: B0909_19560, B0909_20155, B0909_21135, B0909_21650.
5) Glutarate + 2-Oxoglutarate <=> (S)-2-Hydroxyglutarate + Succinate. Reaction R12216. No gene is listed for this step.
6) (S)-2-Hydroxyglutarate <=> 2-Oxoglutarate. Reaction R12217. No gene is listed for this step.
7) From the product of step 4: Glutarate <=> Glutaryl-CoA. Glutarate + Succinyl-CoA <=> Glutaryl-CoA + Succinate (R13035, EC 2.8.3.-). Catalysed by glutaryl-CoA transferase: B0909_02455.
8) Glutaryl-CoA <=> Crotonoyl-CoA. Glutaryl-CoA + Electron-transferring flavoprotein <=> Crotonoyl-CoA + Reduced electron-transferring flavoprotein + CO2 (R02488, EC 1.3.8.6). Catalysed by glutaryl-CoA dehydrogenase: B0909_15720.
9) Crotonoyl-CoA <=> (S)-3-Hydroxybutanoyl-CoA. (S)-3-Hydroxybutanoyl-CoA <=> Crotonoyl-CoA + H2O (R03026, EC 4.2.1.17). Catalysed by enoyl-CoA hydratase: B0909_11855; 3-hydroxyacyl-CoA dehydrogenase / enoyl-CoA hydratase / 3-hydroxybutyryl-CoA epimerase: B0909_11140.
10) (S)-3-Hydroxybutanoyl-CoA <=> Acetoacetyl-CoA. (S)-3-Hydroxybutanoyl-CoA + NAD+ <=> Acetoacetyl-CoA + NADH + H+ (R01975, EC 1.1.1.35). Catalysed by 3-hydroxyacyl-CoA dehydrogenase / enoyl-CoA hydratase / 3-hydroxybutyryl-CoA epimerase: B0909_11140.
11) Acetoacetyl-CoA <=> Acetyl-CoA. 2 Acetyl-CoA <=> CoA + Acetoacetyl-CoA (R00238, EC 2.3.1.9). Catalysed by acetyl-CoA C-acetyltransferase: B0909_11145, B0909_18910, B0909_21255, B0909_25885.

## Methylcitrate cycle (module M00982, partly present)
1) Oxaloacetate + Propanoyl-CoA <=> 2-Methylcitrate. Reaction R00931. No gene is listed for this step.
2) 2-Methylcitrate <=> 2-Methyl-trans-aconitate. Reaction R11263. No gene is listed for this step.
3) 2-Methyl-trans-aconitate <=> (Z)-But-2-ene-1,2,3-tricarboxylate. Reaction R11264. No gene is listed for this step.
4) (Z)-But-2-ene-1,2,3-tricarboxylate <=> (2S,3R)-3-Hydroxybutane-1,2,3-tricarboxylate. (2S,3R)-3-Hydroxybutane-1,2,3-tricarboxylate <=> (Z)-But-2-ene-1,2,3-tricarboxylate + H2O (R04425, EC 4.2.1.99). Catalysed by aconitate hydratase 2 / 2-methylisocitrate dehydratase: B0909_23345; aconitate hydratase A / 2-methylisocitrate dehydratase: acnA.
5) (2S,3R)-3-Hydroxybutane-1,2,3-tricarboxylate <=> Succinate. (2S,3R)-3-Hydroxybutane-1,2,3-tricarboxylate <=> Pyruvate + Succinate (R00409, EC 4.1.3.30). Catalysed by isocitrate/methylisocitrate lyase: B0909_10585.
6) Succinate <=> Fumarate. Reaction R02164 (B0909_25240, B0909_25230, sdhC, sdhD), as in step 6 of module M00173.
7) Fumarate <=> (S)-Malate. Reaction R01082 (fumC), as in step 5 of module M00173.
8) (S)-Malate <=> Oxaloacetate. Reaction R00342 (mdh), as in step 4 of module M00173. Alternatively: (S)-Malate + Quinone <=> Oxaloacetate + Hydroquinone (R00361, EC 1.1.5.4). Catalysed by malate dehydrogenase (quinone): mqo (B0909_09410).

## Assimilatory sulfate reduction, sulfate => H2S (module M00176, partly present)
1) Sulfate <=> Adenylyl sulfate. ATP + Sulfate <=> Diphosphate + Adenylyl sulfate (R00529, EC 2.7.7.4). Catalysed by sulfate adenylyltransferase subunit 1: cysN (B0909_09390); sulfate adenylyltransferase subunit 2: cysD (B0909_09385).
2) Adenylyl sulfate <=> 3'-Phosphoadenylyl sulfate. Reaction R00509. No gene is listed for this step.
3) 3'-Phosphoadenylyl sulfate <=> Sulfite. Thioredoxin + 3'-Phosphoadenylyl sulfate <=> Thioredoxin disulfide + Sulfite + Adenosine 3',5'-bisphosphate (R02021, EC 1.8.4.8). Catalysed by phosphoadenosine phosphosulfate reductase: B0909_09380.
4) Sulfite <=> Hydrogen sulfide. Hydrogen sulfide + 3 NADP+ + 3 H2O <=> Sulfite + 3 NADPH + 3 H+ (R00858, EC 1.8.1.2). Catalysed by sulfite reductase (NADPH) flavoprotein alpha-component: B0909_12760; sulfite reductase (NADPH) hemoprotein beta-component: B0909_06265.

## Galacturonate degradation, bacteria, galacturonate => pyruvate + glyceraldehyde-3P (module M00631, partly present)
1) D-Galacturonate <=> D-Tagaturonate. Reaction R01983. No gene is listed for this step.
2) D-Tagaturonate <=> D-Altronate. D-Altronate + NAD+ <=> D-Tagaturonate + NADH + H+ (R02555, EC 1.1.1.58). Catalysed by tagaturonate reductase: B0909_26110.
3) D-Altronate <=> 2-Dehydro-3-deoxy-D-gluconate. Reaction R01540. No gene is listed for this step.
4) 2-Dehydro-3-deoxy-D-gluconate <=> 2-Dehydro-3-deoxy-6-phospho-D-gluconate. ATP + 2-Dehydro-3-deoxy-D-gluconate <=> ADP + 2-Dehydro-3-deoxy-6-phospho-D-gluconate (R01541, EC 2.7.1.45). Catalysed by 2-dehydro-3-deoxygluconokinase: B0909_01590.
5) 2-Dehydro-3-deoxy-6-phospho-D-gluconate <=> Pyruvate + D-Glyceraldehyde 3-phosphate. Reaction R05605 (B0909_15095), as in step 4 of module M00008.

## Dimethylsulfoniopropionate (DMSP) degradation, demethylation pathway, DMSP => methanethiol (module M00990, partly present)
1) S,S-Dimethyl-beta-propiothetin <=> 3-(Methylthio)propanoate. Reaction R10333. No gene is listed for this step.
2) 3-(Methylthio)propanoate <=> 3-(Methylthio)propanoyl-CoA. ATP + 3-(Methylthio)propanoate + CoA <=> AMP + Diphosphate + 3-(Methylthio)propanoyl-CoA (R10820, EC 6.2.1.44). Catalysed by 3-(methylthio)propionyl---CoA ligase: B0909_13350.
3) 3-(Methylthio)propanoyl-CoA <=> 3-(Methylthio)acryloyl-CoA. 3-(Methylthio)propanoyl-CoA + Acceptor <=> 3-(Methylthio)acryloyl-CoA + Reduced acceptor (R11130, EC 1.3.99.41). Catalysed by 3-(methylsulfanyl)propanoyl-CoA dehydrogenase: B0909_09820, B0909_11150.
4) 3-(Methylthio)acryloyl-CoA <=> Methanethiol + Acetaldehyde. Reaction R10936. No gene is listed for this step.

## Further reactions
* Acetyl-CoA <=> Malonyl-CoA. ATP + Acetyl-CoA + HCO3- <=> ADP + Orthophosphate + Malonyl-CoA (R00742, EC 6.4.1.2). Catalysed by acetyl-CoA carboxylase, biotin carboxylase subunit: accC (B0909_06750), accC (B0909_19070); acetyl-CoA carboxylase carboxyl transferase subunit alpha: B0909_20495; acetyl-CoA carboxylase carboxyl transferase subunit beta: B0909_26320; acetyl-CoA carboxylase biotin carboxyl carrier protein: B0909_06745, B0909_19065, accB (B0909_19075); acetyl-CoA/propionyl-CoA/long-chain acyl-CoA carboxylase, biotin carboxylase, biotin carboxyl carrier protein: B0909_18480.
* 3-Hydroxypropionyl-CoA <=> Propenoyl-CoA. 3-Hydroxypropionyl-CoA <=> Propenoyl-CoA + H2O (R03045, EC 4.2.1.17). Catalysed by enoyl-CoA hydratase: B0909_11855; 3-hydroxyacyl-CoA dehydrogenase / enoyl-CoA hydratase / 3-hydroxybutyryl-CoA epimerase: B0909_11140.
* Propanoyl-CoA <=> (S)-Methylmalonyl-CoA. ATP + Propanoyl-CoA + HCO3- <=> ADP + Orthophosphate + (S)-Methylmalonyl-CoA (R01859, EC 6.4.1.3). Catalysed by propionyl-CoA carboxylase alpha subunit: B0909_20745; propionyl-CoA carboxylase beta subunit: B0909_20720; acetyl-CoA/propionyl-CoA/long-chain acyl-CoA carboxylase, biotin carboxylase, biotin carboxyl carrier protein: B0909_18480.
* (S)-Methylmalonyl-CoA <=> (R)-Methylmalonyl-CoA. (R)-Methylmalonyl-CoA <=> (S)-Methylmalonyl-CoA (R02765, EC 5.1.99.1). Catalysed by methylmalonyl-CoA/ethylmalonyl-CoA epimerase: mce (B0909_20755).
* (R)-Methylmalonyl-CoA <=> Succinyl-CoA (R00833, EC 5.4.99.2). Catalysed by methylmalonyl-CoA mutase: B0909_20750.
* Catechol <=> 2-Hydroxymuconate semialdehyde. Catechol + Oxygen <=> 2-Hydroxymuconate semialdehyde (R00816, EC 1.13.11.2). Catalysed by catechol 2,3-dioxygenase: B0909_08935, B0909_09455.
* 2-Hydroxy-2,4-pentadienoate <=> 4-Hydroxy-2-oxopentanoate. 2-Hydroxy-2,4-pentadienoate + H2O <=> 4-Hydroxy-2-oxopentanoate (R02601, EC 4.2.1.80). Catalysed by 2-keto-4-pentenoate hydratase: B0909_14605.
* 4-Methylcatechol <=> 2-Hydroxy-5-methyl-cis,cis-muconic semialdehyde. 4-Methylcatechol + Oxygen <=> 2-Hydroxy-5-methyl-cis,cis-muconic semialdehyde (R05295, EC 1.13.11.2). Catalysed by catechol 2,3-dioxygenase: B0909_08935, B0909_09455.
* Acetoacetyl-CoA <=> (R)-3-Hydroxybutanoyl-CoA. (R)-3-Hydroxybutanoyl-CoA + NADP+ <=> Acetoacetyl-CoA + NADPH + H+ (R01977, EC 1.1.1.36). Catalysed by acetoacetyl-CoA reductase: phbB (B0909_25890).
* (2S)-Ethylmalonyl-CoA <=> (2R)-Ethylmalonyl-CoA (R09979, EC 5.1.99.1). Catalysed by methylmalonyl-CoA/ethylmalonyl-CoA epimerase: mce.
* Oxaloacetate + Acetyl-CoA <=> Citrate. Citrate + CoA <=> Acetyl-CoA + H2O + Oxaloacetate (R00351, EC 2.3.3.1). Catalysed by citrate synthase: gltA (B0909_06440), B0909_18955, B0909_18960.
* Isocitrate <=> Oxalosuccinate. Isocitrate + NADP+ <=> Oxalosuccinate + NADPH + H+ (R01899, EC 1.1.1.42). Catalysed by isocitrate dehydrogenase: B0909_03665.
* Oxalosuccinate <=> 2-Oxoglutarate. Oxalosuccinate <=> 2-Oxoglutarate + CO2 (R00268, EC 1.1.1.42). Catalysed by isocitrate dehydrogenase: B0909_03665.
* 2-Oxoglutarate <=> L-Glutamate. L-Glutamate + NADP+ + H2O <=> 2-Oxoglutarate + Ammonia + NADPH + H+ (R00248, EC 1.4.1.13). Catalysed by glutamate synthase (NADPH) large chain: B0909_12765, B0909_19640; glutamate synthase (NADPH) small chain: B0909_19645.
* D-Lysine <=> 6-Amino-2-oxohexanoate (R13034). Catalysed by D-lysine oxidase: B0909_12540.
* Delta1-Piperideine-2-carboxylate <=> L-Pipecolate. L-Pipecolate + NADP+ <=> Delta1-Piperideine-2-carboxylate + NADPH + H+ (R02203, EC 1.5.1.21). Catalysed by delta1-piperideine-2-carboxylate reductase: B0909_14140.
* L-Pipecolate <=> (S)-2,3,4,5-Tetrahydropyridine-2-carboxylate. (S)-2,3,4,5-Tetrahydropyridine-2-carboxylate <=> L-Pipecolate (R08414). Catalysed by L-pipecolate oxidase: B0909_24830.
* L-2-Aminoadipate 6-semialdehyde <=> L-2-Aminoadipate (R13037). Catalysed by L-aminoadipate-semialdehyde dehydrogenase: B0909_17035.
* Glycine <=> L-Serine. 5,10-Methylenetetrahydrofolate + Glycine + H2O <=> Tetrahydrofolate + L-Serine (R00945, EC 2.1.2.1). Catalysed by glycine hydroxymethyltransferase: B0909_07525.
* Hydroxypyruvate <=> D-Glycerate. D-Glycerate + NAD+ <=> Hydroxypyruvate + NADH + H+ (R01388, EC 1.1.1.26, 1.1.1.81). Catalysed by glyoxylate reductase: B0909_13105; glyoxylate/hydroxypyruvate reductase: B0909_17525, B0909_21670.
* D-Glycerate <=> 2-Phospho-D-glycerate. D-Glycerate + ATP <=> 2-Phospho-D-glycerate + ADP (R08572, EC 2.7.1.165). Catalysed by glycerate 2-kinase: B0909_16620; glycerate 2-kinase: B0909_22645.
* 2-Phospho-D-glycerate <=> Phosphoenolpyruvate. 2-Phospho-D-glycerate <=> Phosphoenolpyruvate + H2O (R00658, EC 4.2.1.11). Catalysed by enolase 1/2/3: B0909_06410.
* trans-Cinnamate <=> cis-3-(3-Carboxyethenyl)-3,5-cyclohexadiene-1,2-diol. trans-Cinnamate + Oxygen + NADH + H+ <=> cis-3-(3-Carboxyethenyl)-3,5-cyclohexadiene-1,2-diol + NAD+ (R06783, EC 1.14.12.19). Catalysed by 3-phenylpropionate/trans-cinnamate dioxygenase ferredoxin reductase component: B0909_08310, B0909_14390; 3-phenylpropionate/trans-cinnamate dioxygenase ferredoxin component: B0909_14380.
* 5-Carboxy-2-pentenoyl-CoA <=> (3S)-3-Hydroxyadipyl-CoA. 5-Carboxy-2-pentenoyl-CoA + H2O <=> (3S)-3-Hydroxyadipyl-CoA (R06942, EC 4.2.1.17). Catalysed by enoyl-CoA hydratase: B0909_11855; 3-hydroxyacyl-CoA dehydrogenase / enoyl-CoA hydratase / 3-hydroxybutyryl-CoA epimerase: B0909_11140.
* (3S)-3-Hydroxyadipyl-CoA <=> 3-Oxoadipyl-CoA. (3S)-3-Hydroxyadipyl-CoA + NAD+ <=> 3-Oxoadipyl-CoA + NADH + H+ (R06941, EC 1.1.1.157, 1.1.1.35). Catalysed by 3-hydroxybutyryl-CoA dehydrogenase: B0909_20665; 3-hydroxyacyl-CoA dehydrogenase / enoyl-CoA hydratase / 3-hydroxybutyryl-CoA epimerase: B0909_11140.
* 3-Oxoadipyl-CoA <=> Succinyl-CoA. Succinyl-CoA + Acetyl-CoA <=> CoA + 3-Oxoadipyl-CoA (R00829, EC 2.3.1.174). Catalysed by 3-oxoadipyl-CoA thiolase: pcaF (B0909_14785).
* Acetate <=> Acetyl-CoA. ATP + Acetate + CoA <=> AMP + Diphosphate + Acetyl-CoA (R00235, EC 6.2.1.1). Catalysed by acetyl-CoA synthetase: acs (B0909_24225), acs (B0909_25765).
* 10-Formyltetrahydrofolate <=> 5,10-Methenyltetrahydrofolate. 5,10-Methenyltetrahydrofolate + H2O <=> 10-Formyltetrahydrofolate + H+ (R01655, EC 3.5.4.9). Catalysed by methylenetetrahydrofolate dehydrogenase (NADP+) / methenyltetrahydrofolate cyclohydrolase: B0909_10680.
* 5,10-Methenyltetrahydrofolate <=> 5,10-Methylenetetrahydrofolate. 5,10-Methylenetetrahydrofolate + NADP+ <=> 5,10-Methenyltetrahydrofolate + NADPH (R01220, EC 1.5.1.5). Catalysed by methylenetetrahydrofolate dehydrogenase (NADP+) / methenyltetrahydrofolate cyclohydrolase: B0909_10680.
* 5,10-Methylenetetrahydrofolate <=> 5-Methyltetrahydrofolate. 5-Methyltetrahydrofolate + NAD+ <=> 5,10-Methylenetetrahydrofolate + NADH + H+ (R07168, EC 1.5.1.54). Catalysed by methylenetetrahydrofolate reductase (NADH): metF (B0909_02475), B0909_04200.
* (2R)-3-Sulfolactate <=> 3-Sulfopyruvate. (2R)-3-Sulfolactate + NAD+ <=> 3-Sulfopyruvate + NADH + H+ (R07136, EC 1.1.1.37). Catalysed by malate dehydrogenase: mdh.
* D-Galactonate <=> 2-Dehydro-3-deoxy-D-galactonate. D-Galactonate <=> 2-Dehydro-3-deoxy-D-galactonate + H2O (R03033, EC 4.2.1.6). Catalysed by galactonate dehydratase: B0909_12160, B0909_18070.
* L-Aspartate <=> 4-Phospho-L-aspartate. ATP + L-Aspartate <=> ADP + 4-Phospho-L-aspartate (R00480, EC 2.7.2.4). Catalysed by aspartate kinase: B0909_16935.
* 4-Phospho-L-aspartate <=> L-Aspartate 4-semialdehyde. L-Aspartate 4-semialdehyde + Orthophosphate + NADP+ <=> 4-Phospho-L-aspartate + NADPH + H+ (R02291, EC 1.2.1.11). Catalysed by aspartate-semialdehyde dehydrogenase: B0909_00480.
* 3-Oxopropanoate <=> Acetyl-CoA. 3-Oxopropanoate + CoA + NAD+ <=> Acetyl-CoA + CO2 + NADH + H+ (R00705, EC 1.2.1.18, 1.2.1.27). Catalysed by malonate-semialdehyde dehydrogenase (acetylating) / methylmalonate-semialdehyde dehydrogenase: mmsA (B0909_12475).
* 3-Oxopropanoate <=> Acetyl-CoA. 3-Oxopropanoate + CoA + NADP+ <=> Acetyl-CoA + CO2 + NADPH + H+ (R00706, EC 1.2.1.18). Catalysed by malonate-semialdehyde dehydrogenase (acetylating) / methylmalonate-semialdehyde dehydrogenase: mmsA.
* Oxaloacetate <=> Phosphoenolpyruvate. ATP + Oxaloacetate <=> ADP + Phosphoenolpyruvate + CO2 (R00341, EC 4.1.1.49). Catalysed by phosphoenolpyruvate carboxykinase (ATP): B0909_26395.
* 2-Oxo-2,3-dihydrofuran-5-acetate <=> 3-Oxoadipate. 2-Oxo-2,3-dihydrofuran-5-acetate + H2O <=> 3-Oxoadipate (R02991, EC 3.1.1.24). Catalysed by 3-oxoadipate enol-lactonase: pcaD (B0909_14820).
* Acetaldehyde <=> Acetate. Acetaldehyde + NAD+ + H2O <=> Acetate + NADH + H+ (R00710, EC 1.2.1.3). Catalysed by aldehyde dehydrogenase (NAD+): B0909_13540, B0909_21660.
* Acetaldehyde <=> Acetate. Acetaldehyde + NADP+ + H2O <=> Acetate + NADPH + H+ (R00711, EC 1.2.1.-). Catalysed by aldehyde dehydrogenase: B0909_01985.
* Glycolate <=> Glyoxylate. Glycolate + NADP+ <=> Glyoxylate + NADPH + H+ (R00465, EC 1.1.1.79). Catalysed by glyoxylate/hydroxypyruvate reductase: B0909_17525, B0909_21670.
* Glycolate <=> Glyoxylate. Glycolate + Oxygen <=> Glyoxylate + Hydrogen peroxide (R00475, EC 1.1.3.15). Catalysed by glycolate dehydrogenase FAD-linked subunit: B0909_10185; glycolate dehydrogenase FAD-binding subunit: B0909_10175; glycolate dehydrogenase iron-sulfur subunit: B0909_10170.
* Glycolate <=> Glyoxylate. Glycolate + Acceptor <=> Glyoxylate + Reduced acceptor (R00476, EC 1.1.99.14). Catalysed by glycolate dehydrogenase FAD-linked subunit: B0909_10185; glycolate dehydrogenase FAD-binding subunit: B0909_10175; glycolate dehydrogenase iron-sulfur subunit: B0909_10170.
* Glycolate <=> Glyoxylate. Glycolate + NAD+ <=> Glyoxylate + NADH + H+ (R00717, EC 1.1.1.26). Catalysed by glyoxylate reductase: B0909_13105.
* Succinate <=> Succinyl-CoA. Succinyl-CoA + Acetate <=> Acetyl-CoA + Succinate (R10343, EC 2.8.3.18). Catalysed by succinyl-CoA:acetate CoA-transferase: B0909_11470.
* (S)-Malate <=> Glyoxylate. (S)-Malate + CoA <=> Acetyl-CoA + H2O + Glyoxylate (R00472, EC 2.3.3.9). Catalysed by malate synthase: B0909_26460.
* Pyruvate <=> Phosphoenolpyruvate. ATP + Pyruvate <=> ADP + Phosphoenolpyruvate (R00200, EC 2.7.1.40). Catalysed by pyruvate kinase: pyk (B0909_19750).
* Pyruvate <=> Acetyl-CoA. Pyruvate + CoA + NAD+ <=> Acetyl-CoA + CO2 + NADH + H+ (R00209, EC 1.2.1.104). Catalysed by pyruvate dehydrogenase E1 component subunit alpha: pdhA (B0909_06400); pyruvate dehydrogenase E1 component subunit beta: B0909_06395; dihydrolipoyl dehydrogenase: lpdA (B0909_06380), B0909_25180; pyruvate dehydrogenase E2 component (dihydrolipoyllysine-residue acetyltransferase): B0909_06390.
* Pyruvate + Succinate semialdehyde <=> 2,4-Dihydroxyhept-2-enedioate. Succinate semialdehyde + Pyruvate <=> 2,4-Dihydroxyhept-2-enedioate (R01647, EC 4.1.2.52). Catalysed by 4-hydroxy-2-oxoheptanedioate aldolase: B0909_08305, B0909_20150.
* Succinate semialdehyde <=> Succinate. Succinate semialdehyde + NAD+ + H2O <=> Succinate + NADH + H+ (R00713, EC 1.2.1.16). Catalysed by succinate-semialdehyde dehydrogenase / glutarate-semialdehyde dehydrogenase: B0909_19560, B0909_20155, B0909_21135, B0909_21650.
* Succinate semialdehyde <=> Succinate. Succinate semialdehyde + NADP+ + H2O <=> Succinate + NADPH + H+ (R00714, EC 1.2.1.16, 1.2.1.79). Catalysed by succinate-semialdehyde dehydrogenase / glutarate-semialdehyde dehydrogenase: B0909_19560, B0909_20155, B0909_21135, B0909_21650.
* (S)-3-Hydroxybutanoyl-CoA <=> Acetoacetyl-CoA. (S)-3-Hydroxybutanoyl-CoA + NADP+ <=> Acetoacetyl-CoA + NADPH + H+ (R01976, EC 1.1.1.157). Catalysed by 3-hydroxybutyryl-CoA dehydrogenase: B0909_20665.
* L-Glutamate <=> L-Glutamine. 2 L-Glutamate + NADP+ <=> L-Glutamine + 2-Oxoglutarate + NADPH + H+ (R00114, EC 1.4.1.13). Catalysed by glutamate synthase (NADPH) large chain: B0909_12765, B0909_19640; glutamate synthase (NADPH) small chain: B0909_19645.
* L-Glutamate <=> 2-Oxoglutarate. L-Glutamate + NAD+ + H2O <=> 2-Oxoglutarate + Ammonia + NADH + H+ (R00243, EC 1.4.1.2). Catalysed by glutamate dehydrogenase: B0909_25870.
* 2-Oxoglutarate <=> Succinyl-CoA. 2-Oxoglutarate + CoA + NAD+ <=> Succinyl-CoA + CO2 + NADH + H+ (R08549, EC 1.2.1.105). Catalysed by 2-oxoglutarate dehydrogenase E1 component: B0909_25200; dihydrolipoyl dehydrogenase: lpdA, B0909_25180; 2-oxoglutarate dehydrogenase E2 component (dihydrolipoamide succinyltransferase): B0909_25195.
* 4-Aminobutanoate <=> Succinate semialdehyde. 4-Aminobutanoate + 2-Oxoglutarate <=> Succinate semialdehyde + L-Glutamate (R01648, EC 2.6.1.19). Catalysed by 4-aminobutyrate aminotransferase / (S)-3-amino-2-methylpropionate transaminase / 5-aminovalerate transaminase: B0909_18730.
* 4-Aminobutanoate <=> Succinate semialdehyde. 4-Aminobutanoate + Pyruvate <=> Succinate semialdehyde + L-Alanine (R10178, EC 2.6.1.96). Catalysed by 4-aminobutyrate---pyruvate transaminase: B0909_22270.
* L-Glutamate <=> L-Glutamyl-tRNA(Glu). tRNA(Glu) + L-Glutamate + ATP <=> L-Glutamyl-tRNA(Glu) + Diphosphate + AMP (R05578, EC 6.1.1.17). Catalysed by glutamyl-tRNA synthetase: B0909_15420.
* 5-Aminolevulinate <=> Porphobilinogen. 2 5-Aminolevulinate <=> Porphobilinogen + 2 H2O (R00036, EC 4.2.1.24). Catalysed by porphobilinogen synthase: B0909_07550.
* Porphobilinogen <=> Hydroxymethylbilane. 4 Porphobilinogen + H2O <=> Hydroxymethylbilane + 4 Ammonia (R00084, EC 2.5.1.61). Catalysed by hydroxymethylbilane synthase: B0909_25285.
* Hydroxymethylbilane <=> Uroporphyrinogen III. Hydroxymethylbilane <=> Uroporphyrinogen III + H2O (R03165, EC 4.2.1.75). Catalysed by uroporphyrinogen-III synthase: B0909_25290.
